MetaCyc:TCA cycle variation V (plant) in an organism or community that the file does not name
Subsystem of Model Exported from COBRA Toolbox (emilpaulitz/PCM), a genome-scale metabolic model of an organism or community that the file does not name. It holds 9 reactions and 2 genes.

1. 2-oxoglutarate:NAD+ 2-oxidoreductase (CoA-succinylating); (R08549), EC 1.2.1.105
   alpha-Ketoglutarate, 2-Oxoglutarate + CoA + NAD+ + 0.44804 prot_standard => NADH + Succinyl-CoA + CO2, carbon dioxide  (chloroplast)
   Note: Evidence and GPR from Uniprot or BRENDA

2. (S)-malate:NAD+ oxidoreductase (decarboxylating) (R00214), EC 1.1.1.38, 1.1.1.39
   Malate + NAD+ + 0.44804 prot_standard => NADH + Pyruvate + CO2, carbon dioxide  (chloroplast)
   Note: Imported from aragem model, gpr from Uniprot

3. (S)-malate:NAD+ oxidoreductase (R00342), EC 1.1.1.37
   Malate + NAD+ + 0.00206286 prot_G00851 => NADH + Oxaloacetate + H+, proton  (chloroplast)
   Genes: ATAre_6_3G42870

4. (S)-malate:NAD+ oxidoreductase (reversible) (R00342_REV), EC 1.1.1.37
   NADH + Oxaloacetate + H+, proton + 0.0021426 prot_G00851 => Malate + NAD+  (chloroplast)
   Genes: ATAre_6_3G42870

5. (S)-malate hydro-lyase (fumarate-forming) (R01082), EC 4.2.1.2
   Malate + 0.44804 prot_standard => H2O, water + Fumarate  (chloroplast)
   Note: Imported from aragem model, gpr from Uniprot

6. acetyl-CoA:oxaloacetate C-acetyltransferase (thioester-hydrolysing) (R00351), EC 2.3.3.1, 2.3.3.3, 2.3.3.5, 2.3.3.16
   H2O, water + [FA0705] CoA 2:0 [Acetyl coenzyme A] + Oxaloacetate + 0.44804 prot_standard => H+, proton + Citrate + CoA  (chloroplast)

7. citrate hydro-lyase (cis-aconitate-forming) (R01325), EC 4.2.1.3
   Citrate + 4.7337 prot_G00498 => H2O, water + cis-Aconitate  (chloroplast)
   Genes: ATAre_6_2G13640

8. (S)-malate hydro-lyase (fumarate-forming) (reversible) (R01082_REV), EC 4.2.1.2
   H2O, water + Fumarate + 0.44804 prot_standard => Malate  (chloroplast)
   Note: Imported from aragem model, gpr from Uniprot

9. citrate hydro-lyase (cis-aconitate-forming) (reversible) (R01325_REV), EC 4.2.1.3
   H2O, water + cis-Aconitate + 4.82473 prot_G00498 => Citrate  (chloroplast)
   Genes: ATAre_6_2G13640